One subsystem of 1639.993 (emmamglass/PATHGENN), a genome-scale metabolic model of Listeria monocytogenes: 3 reactions and 1 gene.
The model file names no subsystems; reactions are grouped by the subsystem or pathway that their identifiers have in BiGG, VMH, KEGG or MetaCyc, so a group may be only a fragment of its pathway.
The model names genes by KEGG entries, such as awu:BEN71_10750. These are probably homologs, not this organism's own genes.

reaction | equation | compartment | EC | gene rule | PMID
rxn07804 | Trinitrotoluene + 2 NADPH + 2 H+ ⇌ 4-Hydroxylamino-2,6-dinitrotoluene + H2O + 2 NADP | cytosol | 1.-.-.- | awu:BEN71_10750 | -
rxn07807 | 2 NADH + 2 H+ + Trinitrotoluene ⇌ H2O + 2 NAD + 4-Hydroxylamino-2,6-dinitrotoluene | cytosol | 1.-.-.- | awu:BEN71_10750 | -
rxn07832 | 2 NADH + 2 H+ + Trinitrotoluene ⇌ 2-Hydroxylamino-4,6-dinitrotoluene + H2O + 2 NAD | cytosol | 1.-.-.- | awu:BEN71_10750 | -

Subsystem: Nitrotoluene degradation